Urea cycle in Salmonella enterica subsp enterica serovar Enteritidis str 648905 5 18
Subsystem of AGORA2 Salmonella enterica subsp enterica serovar Enteritidis str 648905 5 18, a genome-scale metabolic model of Salmonella enterica subsp enterica serovar Enteritidis str 648905 5 18, version 2.01. It holds 8 reactions and 20 genes.

reaction | equation | compartment | EC | gene rule | PMID
ACGS: N-acetylglutamate synthase | Acetyl-CoA + L-glutamate => N-acetyl-L-glutamate(2-) + CoA + H+ | cytosol | 2.3.1.1 | 984228.3.2508_1.peg | -
ACODAr: Acetylornithine deacetylase, reversible | N(2)-acetyl-L-ornithine + H2O <=> Acetate + Ornithine | cytosol | 3.5.1.14, 3.5.1.16 | 984228.3.1613_10.peg or 984228.3.2724_14.peg or 984228.3.4330_8.peg | -
GLYAMDTRc: Glycine Amidinotransferase, Cytosolic | L-arginine + Glycine <=> guanidinoacetic acid + Ornithine | cytosol | 2.1.4.1 | WP_000130175.1 or SEEE5518_RS32565 or SEEE5518_RS26770 or SEEE5518_RS42465 | -
OCBT: ornithine carbamoyltransferase | Carbamoyl phosphate + Ornithine <=> L-citrulline + H+ + phosphate | cytosol | 2.1.3.3 | 984228.3.2964_21.peg or 984228.3.2970_21.peg | -
ORNDC: Ornithine Decarboxylase | H+ + Ornithine => CO2 + Putrescine | cytosol | 4.1.1.17 | (WP_001292402.1 or SEEE5518_RS35140 or WP_000839732.1 or SEEE5518_RS24215) or (WP_000132307.1 or SEEE5518_RS27360 or WP_000056599.1 or SEEE5518_RS35645) | -
SPMS: Spermidine Synthase | S-Adenosylmethioninamine + Putrescine => 5-Methylthioadenosine + H+ + Spermidine | cytosol | 2.5.1.16 | SEEE5518_RS25705 | -
AGPR: N-acetyl-g-glutamyl-phosphate reductase | 2-acetamido-5-oxopentanoate + NADP+ + phosphate <=> N-acetyl-L-gamma-glutamyl phosphate(3-) + H+ + NADPH | cytosol | 1.2.1.38 | 984228.3.1811.peg | -
G5SADs: L-Glutamate 5-Semialdehyde Dehydratase (Spontaneous) | L-Glutamate 5-semialdehyde => 1-Pyrroline-5-carboxylate + H2O + H+ | cytosol | - | - | -

Genes: 984228.3.2508_1.peg, 984228.3.1613_10.peg, 984228.3.2724_14.peg, 984228.3.4330_8.peg, 984228.3.1811.peg, WP_000130175.1, SEEE5518_RS32565, SEEE5518_RS26770, SEEE5518_RS42465, 984228.3.2964_21.peg, 984228.3.2970_21.peg, WP_001292402.1, SEEE5518_RS35140, WP_000839732.1, SEEE5518_RS24215, WP_000132307.1, SEEE5518_RS27360, WP_000056599.1, SEEE5518_RS35645, SEEE5518_RS25705